A KEGG organism pathway
Organism: Marilutibacter maris (Prokaryotes > Bacteria > other Gammaproteobacteria > Marilutibacter) (part 1 of 3)
Projected from a reference pathway through KEGG orthologs, so not all of it need apply to this organism.

## Reaction sequence 1
(1) Pyruvate <=> (S)-2-Acetolactate. (S)-2-Acetolactate + CO2 <=> 2 Pyruvate (R00226, EC 2.2.1.6). Catalysed by acetolactate synthase I/II/III large subunit: C9I47_2780; acetolactate synthase II small subunit: C9I47_2781.
(2) (S)-2-Acetolactate <=> 3-Hydroxy-3-methyl-2-oxobutanoic acid (R05071, EC 1.1.1.86). Catalysed by ketol-acid reductoisomerase: C9I47_2779.
(3) 3-Hydroxy-3-methyl-2-oxobutanoic acid <=> (R)-2,3-Dihydroxy-3-methylbutanoate. (R)-2,3-Dihydroxy-3-methylbutanoate + NADP+ <=> 3-Hydroxy-3-methyl-2-oxobutanoic acid + NADPH + H+ (R04440, EC 1.1.1.86). Catalysed by ketol-acid reductoisomerase: C9I47_2779.
  Alternative to steps 2-3: (S)-2-Acetolactate => (R)-2,3-Dihydroxy-3-methylbutanoate. (R)-2,3-Dihydroxy-3-methylbutanoate + NADP+ <=> (S)-2-Acetolactate + NADPH + H+ (R04439, EC 1.1.1.86). Catalysed by ketol-acid reductoisomerase: C9I47_2779.
(4) (R)-2,3-Dihydroxy-3-methylbutanoate <=> 3-Methyl-2-oxobutanoic acid. (R)-2,3-Dihydroxy-3-methylbutanoate <=> 3-Methyl-2-oxobutanoic acid + H2O (R04441, EC 4.2.1.9). Catalysed by dihydroxy-acid dehydratase: C9I47_2778.
(5) 3-Methyl-2-oxobutanoic acid <=> L-Valine. L-Valine + 2-Oxoglutarate <=> 3-Methyl-2-oxobutanoic acid + L-Glutamate (R01214, EC 2.6.1.42). Catalysed by branched-chain amino acid aminotransferase: C9I47_0991, C9I47_2627, C9I47_2782.
(6) New starting compound: 2-Oxobutanoate <=> (S)-2-Aceto-2-hydroxybutanoate. Pyruvate + 2-Oxobutanoate <=> (S)-2-Aceto-2-hydroxybutanoate + CO2 (R08648, EC 2.2.1.6). Catalysed by acetolactate synthase I/II/III large subunit: C9I47_2780; acetolactate synthase II small subunit: C9I47_2781.
(7) (S)-2-Aceto-2-hydroxybutanoate <=> (R)-3-Hydroxy-3-methyl-2-oxopentanoate (R05069, EC 1.1.1.86). Catalysed by ketol-acid reductoisomerase: C9I47_2779.
(8) (R)-3-Hydroxy-3-methyl-2-oxopentanoate <=> (R)-2,3-Dihydroxy-3-methylpentanoate. (R)-2,3-Dihydroxy-3-methylpentanoate + NADP+ <=> (R)-3-Hydroxy-3-methyl-2-oxopentanoate + NADPH + H+ (R05068, EC 1.1.1.86). Catalysed by ketol-acid reductoisomerase: C9I47_2779.
(9) (R)-2,3-Dihydroxy-3-methylpentanoate <=> (S)-3-Methyl-2-oxopentanoic acid. (R)-2,3-Dihydroxy-3-methylpentanoate <=> (S)-3-Methyl-2-oxopentanoic acid + H2O (R05070, EC 4.2.1.9). Catalysed by dihydroxy-acid dehydratase: C9I47_2778.
(10) (S)-3-Methyl-2-oxopentanoic acid <=> L-Isoleucine. L-Isoleucine + 2-Oxoglutarate <=> (S)-3-Methyl-2-oxopentanoic acid + L-Glutamate (R02199, EC 2.6.1.42). Catalysed by branched-chain amino acid aminotransferase: C9I47_0991, C9I47_2627, C9I47_2782.

## Reaction sequence 2
(1) 5-Phospho-alpha-D-ribose 1-diphosphate <=> 1-(5-Phospho-D-ribosyl)-ATP. 1-(5-Phospho-D-ribosyl)-ATP + Diphosphate <=> ATP + 5-Phospho-alpha-D-ribose 1-diphosphate (R01071, EC 2.4.2.17). Catalysed by ATP phosphoribosyltransferase: C9I47_1914.
(2) 1-(5-Phospho-D-ribosyl)-ATP <=> Phosphoribosyl-AMP. 1-(5-Phospho-D-ribosyl)-ATP + H2O <=> Phosphoribosyl-AMP + Diphosphate (R04035, EC 3.6.1.31). Catalysed by phosphoribosyl-AMP cyclohydrolase / phosphoribosyl-ATP pyrophosphohydrolase: C9I47_1907.
(3) Phosphoribosyl-AMP <=> 5-(5-Phospho-D-ribosylaminoformimino)-1-(5-phosphoribosyl)-imidazole-4-carboxamide. Phosphoribosyl-AMP + H2O <=> 5-(5-Phospho-D-ribosylaminoformimino)-1-(5-phosphoribosyl)-imidazole-4-carboxamide (R04037, EC 3.5.4.19). Catalysed by phosphoribosyl-AMP cyclohydrolase / phosphoribosyl-ATP pyrophosphohydrolase: C9I47_1907.
(4) 5-(5-Phospho-D-ribosylaminoformimino)-1-(5-phosphoribosyl)-imidazole-4-carboxamide <=> N-(5'-Phospho-D-1'-ribulosylformimino)-5-amino-1-(5''-phospho-D-ribosyl)-4-imidazolecarboxamide (R04640, EC 5.3.1.16). Catalysed by phosphoribosylformimino-5-aminoimidazole carboxamide ribotide isomerase: C9I47_1909.
(5) N-(5'-Phospho-D-1'-ribulosylformimino)-5-amino-1-(5''-phospho-D-ribosyl)-4-imidazolecarboxamide <=> D-erythro-1-(Imidazol-4-yl)glycerol 3-phosphate. N-(5'-Phospho-D-1'-ribulosylformimino)-5-amino-1-(5''-phospho-D-ribosyl)-4-imidazolecarboxamide + L-Glutamine <=> D-erythro-1-(Imidazol-4-yl)glycerol 3-phosphate + 1-(5'-Phosphoribosyl)-5-amino-4-imidazolecarboxamide + L-Glutamate (R04558, EC 4.3.2.10). Catalysed by imidazole glycerol-phosphate synthase subunit HisF: C9I47_1908; imidazole glycerol-phosphate synthase subunit HisH: C9I47_1910.
(6) D-erythro-1-(Imidazol-4-yl)glycerol 3-phosphate <=> 3-(Imidazol-4-yl)-2-oxopropyl phosphate. D-erythro-1-(Imidazol-4-yl)glycerol 3-phosphate <=> 3-(Imidazol-4-yl)-2-oxopropyl phosphate + H2O (R03457, EC 4.2.1.19). Catalysed by imidazoleglycerol-phosphate dehydratase / histidinol-phosphatase: C9I47_1911.
(7) 3-(Imidazol-4-yl)-2-oxopropyl phosphate <=> L-Histidinol phosphate. L-Histidinol phosphate + 2-Oxoglutarate <=> 3-(Imidazol-4-yl)-2-oxopropyl phosphate + L-Glutamate (R03243, EC 2.6.1.9). Catalysed by histidinol-phosphate aminotransferase: C9I47_1686, C9I47_1912.
(8) L-Histidinol phosphate <=> L-Histidinol. L-Histidinol phosphate + H2O <=> L-Histidinol + Orthophosphate (R03013, EC 3.1.3.15). Catalysed by imidazoleglycerol-phosphate dehydratase / histidinol-phosphatase: C9I47_1911.
(9) L-Histidinol <=> L-Histidinal. L-Histidinol + NAD+ <=> L-Histidinal + NADH + H+ (R03012, EC 1.1.1.23). Catalysed by histidinol dehydrogenase: C9I47_1913.
(10) L-Histidinal <=> L-Histidine. L-Histidinal + H2O + NAD+ <=> L-Histidine + NADH + H+ (R01163, EC 1.1.1.23). Catalysed by histidinol dehydrogenase: C9I47_1913.

## Reaction sequence 3
(1) L-Glutamate <=> L-Glutamyl-tRNA(Glu). tRNA(Glu) + L-Glutamate + ATP <=> L-Glutamyl-tRNA(Glu) + Diphosphate + AMP (R05578, EC 6.1.1.17). Catalysed by glutamyl-tRNA synthetase: C9I47_2263.
(2) L-Glutamyl-tRNA(Glu) <=> (S)-4-Amino-5-oxopentanoate. L-Glutamyl-tRNA(Glu) + NADPH + H+ <=> (S)-4-Amino-5-oxopentanoate + tRNA(Glu) + NADP+ (R04109, EC 1.2.1.70). Catalysed by glutamyl-tRNA reductase: C9I47_2364.
(3) (S)-4-Amino-5-oxopentanoate <=> 5-Aminolevulinate. 5-Aminolevulinate <=> (S)-4-Amino-5-oxopentanoate (R02272, EC 5.4.3.8). Catalysed by glutamate-1-semialdehyde 2,1-aminomutase: C9I47_2751.
(4) 5-Aminolevulinate <=> Porphobilinogen. 2 5-Aminolevulinate <=> Porphobilinogen + 2 H2O (R00036, EC 4.2.1.24). Catalysed by porphobilinogen synthase: C9I47_0286.
(5) Porphobilinogen <=> Hydroxymethylbilane. 4 Porphobilinogen + H2O <=> Hydroxymethylbilane + 4 Ammonia (R00084, EC 2.5.1.61). Catalysed by hydroxymethylbilane synthase: C9I47_0436.
(6) Hydroxymethylbilane <=> Uroporphyrinogen III. Hydroxymethylbilane <=> Uroporphyrinogen III + H2O (R03165, EC 4.2.1.75). Catalysed by uroporphyrinogen-III synthase: C9I47_0168.
(7) Uroporphyrinogen III <=> Coproporphyrinogen III. Uroporphyrinogen III <=> Coproporphyrinogen III + 4 CO2 (R03197, EC 4.1.1.37). Catalysed by uroporphyrinogen decarboxylase: C9I47_0801.
(8) Coproporphyrinogen III <=> Protoporphyrinogen IX. Coproporphyrinogen III + Oxygen <=> Protoporphyrinogen IX + 2 CO2 + 2 H2O (R03220, EC 1.3.3.3). Catalysed by coproporphyrinogen III oxidase: C9I47_0174. Alternatively: Coproporphyrinogen III + 2 S-Adenosyl-L-methionine <=> Protoporphyrinogen IX + 2 CO2 + 2 L-Methionine + 2 5'-Deoxyadenosine (R06895, EC 1.3.98.3). Catalysed by oxygen-independent coproporphyrinogen III oxidase: C9I47_0662, C9I47_0898.
(9) Protoporphyrinogen IX => Protoporphyrin. Protoporphyrinogen IX + 3 Acceptor <=> Protoporphyrin + 3 Reduced acceptor (R12605, EC 1.3.99.-). Catalysed by protoporphyrinogen IX oxidase: C9I47_2188.
(10) Protoporphyrin <=> Heme. Protoporphyrin + Fe2+ <=> Heme + 2 H+ (R00310, EC 4.98.1.1). Catalysed by protoporphyrin/coproporphyrin ferrochelatase: C9I47_0234.

## Reaction sequence 4
(1) GTP <=> 2,5-Diamino-6-(5-phospho-D-ribosylamino)pyrimidin-4(3H)-one. GTP + 4 H2O <=> Formate + 2,5-Diamino-6-(5-phospho-D-ribosylamino)pyrimidin-4(3H)-one + 2 Orthophosphate (R00425, EC 3.5.4.25). Catalysed by 3,4-dihydroxy 2-butanone 4-phosphate synthase / GTP cyclohydrolase II: C9I47_0748.
(2) 2,5-Diamino-6-(5-phospho-D-ribosylamino)pyrimidin-4(3H)-one <=> 5-Amino-6-(5'-phosphoribosylamino)uracil. 2,5-Diamino-6-(5-phospho-D-ribosylamino)pyrimidin-4(3H)-one + H2O <=> 5-Amino-6-(5'-phosphoribosylamino)uracil + Ammonia (R03459, EC 3.5.4.26). Catalysed by diaminohydroxyphosphoribosylaminopyrimidine deaminase / 5-amino-6-(5-phosphoribosylamino)uracil reductase: C9I47_0745.
(3) 5-Amino-6-(5'-phosphoribosylamino)uracil <=> 5-Amino-6-(5'-phospho-D-ribitylamino)uracil. 5-Amino-6-(5'-phospho-D-ribitylamino)uracil + NADP+ <=> 5-Amino-6-(5'-phosphoribosylamino)uracil + NADPH + H+ (R03458, EC 1.1.1.193). Catalysed by diaminohydroxyphosphoribosylaminopyrimidine deaminase / 5-amino-6-(5-phosphoribosylamino)uracil reductase: C9I47_0745.
(4) 5-Amino-6-(5'-phospho-D-ribitylamino)uracil <=> 5-Amino-6-(1-D-ribitylamino)uracil. 5-Amino-6-(5'-phospho-D-ribitylamino)uracil + H2O <=> 5-Amino-6-(1-D-ribitylamino)uracil + Orthophosphate (R07280, EC 3.1.3.104). Catalysed by FMN hydrolase / 5-amino-6-(5-phospho-D-ribitylamino)uracil phosphatase: C9I47_0515.
(5) New starting compound: D-Ribulose 5-phosphate <=> L-3,4-Dihydroxybutan-2-one 4-phosphate. D-Ribulose 5-phosphate <=> L-3,4-Dihydroxybutan-2-one 4-phosphate + Formate (R07281, EC 4.1.99.12). Catalysed by 3,4-dihydroxy 2-butanone 4-phosphate synthase / GTP cyclohydrolase II: C9I47_0748.
(6) 5-Amino-6-(1-D-ribitylamino)uracil + L-3,4-Dihydroxybutan-2-one 4-phosphate <=> 6,7-Dimethyl-8-(D-ribityl)lumazine. 5-Amino-6-(1-D-ribitylamino)uracil + L-3,4-Dihydroxybutan-2-one 4-phosphate <=> 6,7-Dimethyl-8-(D-ribityl)lumazine + 2 H2O + Orthophosphate (R04457, EC 2.5.1.78). Catalysed by 6,7-dimethyl-8-ribityllumazine synthase: C9I47_0749.
(7) 6,7-Dimethyl-8-(D-ribityl)lumazine <=> Riboflavin. 2 6,7-Dimethyl-8-(D-ribityl)lumazine <=> Riboflavin + 5-Amino-6-(1-D-ribitylamino)uracil (R00066, EC 2.5.1.9). Catalysed by riboflavin synthase: C9I47_0747.
(8) Riboflavin <=> FMN. ATP + Riboflavin <=> ADP + FMN (R00549, EC 2.7.1.26). Catalysed by riboflavin kinase / FMN adenylyltransferase: C9I47_1185.
(9) FMN <=> FAD. ATP + FMN <=> Diphosphate + FAD (R00161, EC 2.7.7.2). Catalysed by riboflavin kinase / FMN adenylyltransferase: C9I47_1185.

## Reaction sequence 5
(1) L-Glutamyl-tRNA(Glu) <=> (S)-4-Amino-5-oxopentanoate. Reaction R04109 (C9I47_2364), as in step 2 of reaction sequence 3.
(2) (S)-4-Amino-5-oxopentanoate <=> 5-Aminolevulinate. Reaction R02272 (C9I47_2751), as in step 3 of reaction sequence 3.
(3) 5-Aminolevulinate <=> Porphobilinogen. Reaction R00036 (C9I47_0286), as in step 4 of reaction sequence 3.
(4) Porphobilinogen <=> Hydroxymethylbilane. Reaction R00084 (C9I47_0436), as in step 5 of reaction sequence 3.
(5) Hydroxymethylbilane <=> Uroporphyrinogen III. Reaction R03165 (C9I47_0168), as in step 6 of reaction sequence 3.
(6) Uroporphyrinogen III <=> Precorrin 2. 2 S-Adenosyl-L-methionine + Uroporphyrinogen III <=> 2 S-Adenosyl-L-homocysteine + Precorrin 2 (R03194, EC 2.1.1.107). Catalysed by uroporphyrin-III C-methyltransferase / precorrin-2 dehydrogenase / sirohydrochlorin ferrochelatase: C9I47_0854; uroporphyrin-III C-methyltransferase: C9I47_0167.
(7) Precorrin 2 <=> Sirohydrochlorin. Precorrin 2 + NAD+ <=> Sirohydrochlorin + NADH + H+ (R03947, EC 1.3.1.76). Catalysed by uroporphyrin-III C-methyltransferase / precorrin-2 dehydrogenase / sirohydrochlorin ferrochelatase: C9I47_0854.
(8) Sirohydrochlorin <=> Siroheme. Siroheme + 2 H+ <=> Fe2+ + Sirohydrochlorin (R02864, EC 4.99.1.4). Catalysed by uroporphyrin-III C-methyltransferase / precorrin-2 dehydrogenase / sirohydrochlorin ferrochelatase: C9I47_0854.

## Reaction sequence 6
(1) Phosphoenolpyruvate + D-Erythrose 4-phosphate <=> 2-Dehydro-3-deoxy-D-arabino-heptonate 7-phosphate. Phosphoenolpyruvate + D-Erythrose 4-phosphate + H2O <=> 2-Dehydro-3-deoxy-D-arabino-heptonate 7-phosphate + Orthophosphate (R01826, EC 2.5.1.54). Catalysed by 3-deoxy-7-phosphoheptulonate synthase: C9I47_2308.
(2) 2-Dehydro-3-deoxy-D-arabino-heptonate 7-phosphate <=> 3-Dehydroquinate. 2-Dehydro-3-deoxy-D-arabino-heptonate 7-phosphate <=> 3-Dehydroquinate + Orthophosphate (R03083, EC 4.2.3.4). Catalysed by 3-dehydroquinate synthase: C9I47_0805.
(3) 3-Dehydroquinate <=> 3-Dehydroshikimate. 3-Dehydroquinate <=> 3-Dehydroshikimate + H2O (R03084, EC 4.2.1.10). Catalysed by 3-dehydroquinate dehydratase II: C9I47_2812.
(4) 3-Dehydroshikimate <=> Shikimate. Shikimate + NADP+ <=> 3-Dehydroshikimate + NADPH + H+ (R02413, EC 1.1.1.25). Catalysed by shikimate dehydrogenase: C9I47_0282.
(5) Shikimate <=> Shikimate 3-phosphate. ATP + Shikimate <=> ADP + Shikimate 3-phosphate (R02412, EC 2.7.1.71). Catalysed by shikimate kinase: C9I47_0806.
(6) Shikimate 3-phosphate <=> 5-O-(1-Carboxyvinyl)-3-phosphoshikimate. Phosphoenolpyruvate + Shikimate 3-phosphate <=> Orthophosphate + 5-O-(1-Carboxyvinyl)-3-phosphoshikimate (R03460, EC 2.5.1.19). Catalysed by 3-phosphoshikimate 1-carboxyvinyltransferase: C9I47_1685.
(7) 5-O-(1-Carboxyvinyl)-3-phosphoshikimate <=> Chorismate. 5-O-(1-Carboxyvinyl)-3-phosphoshikimate <=> Chorismate + Orthophosphate (R01714, EC 4.2.3.5). Catalysed by chorismate synthase: C9I47_1334.

## Reaction sequence 7
(1) Chorismate <=> Anthranilate. Chorismate + Ammonia <=> Anthranilate + Pyruvate + H2O (R00985, EC 4.1.3.27). Catalysed by anthranilate synthase component I: C9I47_0654; anthranilate synthase component II: C9I47_0665. Alternatively: Chorismate + L-Glutamine <=> Anthranilate + Pyruvate + L-Glutamate (R00986, EC 4.1.3.27). Catalysed by anthranilate synthase component I: C9I47_0654; anthranilate synthase component II: C9I47_0665.
(2) Anthranilate <=> N-(5-Phospho-D-ribosyl)anthranilate. N-(5-Phospho-D-ribosyl)anthranilate + Diphosphate <=> Anthranilate + 5-Phospho-alpha-D-ribose 1-diphosphate (R01073, EC 2.4.2.18). Catalysed by anthranilate phosphoribosyltransferase: C9I47_0666.
(3) N-(5-Phospho-D-ribosyl)anthranilate <=> 1-(2-Carboxyphenylamino)-1-deoxy-D-ribulose 5-phosphate (R03509, EC 5.3.1.24). Catalysed by phosphoribosylanthranilate isomerase: C9I47_1338.
(4) 1-(2-Carboxyphenylamino)-1-deoxy-D-ribulose 5-phosphate <=> Indoleglycerol phosphate. 1-(2-Carboxyphenylamino)-1-deoxy-D-ribulose 5-phosphate <=> Indoleglycerol phosphate + CO2 + H2O (R03508, EC 4.1.1.48). Catalysed by indole-3-glycerol phosphate synthase: C9I47_0668.
(5) Indoleglycerol phosphate <=> L-Tryptophan. L-Serine + Indoleglycerol phosphate <=> L-Tryptophan + D-Glyceraldehyde 3-phosphate + H2O (R02722, EC 4.2.1.20). Catalysed by tryptophan synthase alpha chain: C9I47_1340; tryptophan synthase beta chain: C9I47_1339.

## Reaction sequence 8
(1) Acetyl-CoA + Oxaloacetate <=> Citrate. Citrate + CoA <=> Acetyl-CoA + H2O + Oxaloacetate (R00351, EC 2.3.3.1, 2.3.3.5). Catalysed by citrate synthase: C9I47_2701; 2-methylcitrate synthase: C9I47_2297.
(2) Citrate <=> cis-Aconitate. Citrate <=> cis-Aconitate + H2O (R01325, EC 4.2.1.3). Catalysed by aconitate hydratase 2 / 2-methylisocitrate dehydratase: C9I47_1548; aconitate hydratase A / 2-methylisocitrate dehydratase: C9I47_1547.
(3) cis-Aconitate <=> Isocitrate. Isocitrate <=> cis-Aconitate + H2O (R01900, EC 4.2.1.3). Catalysed by aconitate hydratase 2 / 2-methylisocitrate dehydratase: C9I47_1548; aconitate hydratase A / 2-methylisocitrate dehydratase: C9I47_1547.
(4) Isocitrate <=> Glyoxylate. Isocitrate <=> Succinate + Glyoxylate (R00479, EC 4.1.3.1). Catalysed by isocitrate/methylisocitrate lyase: C9I47_3098.
(5) Acetyl-CoA + Glyoxylate <=> (S)-Malate. (S)-Malate + CoA <=> Acetyl-CoA + H2O + Glyoxylate (R00472, EC 2.3.3.9). Catalysed by malate synthase: C9I47_3099.
(6) (S)-Malate <=> Oxaloacetate. (S)-Malate + NAD+ <=> Oxaloacetate + NADH + H+ (R00342, EC 1.1.1.37). Catalysed by malate dehydrogenase: C9I47_2301.

## Reaction sequence 9
(1) L-Aspartate <=> 4-Phospho-L-aspartate. ATP + L-Aspartate <=> ADP + 4-Phospho-L-aspartate (R00480, EC 2.7.2.4). Catalysed by bifunctional aspartokinase / homoserine dehydrogenase 1: C9I47_2775; bifunctional diaminopimelate decarboxylase / aspartate kinase: C9I47_0891.
(2) 4-Phospho-L-aspartate <=> L-Aspartate 4-semialdehyde. L-Aspartate 4-semialdehyde + Orthophosphate + NADP+ <=> 4-Phospho-L-aspartate + NADPH + H+ (R02291, EC 1.2.1.11). Catalysed by aspartate-semialdehyde dehydrogenase: C9I47_1335.
(3) L-Aspartate 4-semialdehyde <=> L-Homoserine. L-Homoserine + NAD+ <=> L-Aspartate 4-semialdehyde + NADH + H+ (R01773, EC 1.1.1.3). Catalysed by homoserine dehydrogenase: C9I47_0789; bifunctional aspartokinase / homoserine dehydrogenase 1: C9I47_2775. Alternatively: L-Homoserine + NADP+ <=> L-Aspartate 4-semialdehyde + NADPH + H+ (R01775, EC 1.1.1.3). Catalysed by homoserine dehydrogenase: C9I47_0789; bifunctional aspartokinase / homoserine dehydrogenase 1: C9I47_2775.
(4) L-Homoserine <=> O-Phospho-L-homoserine. ATP + L-Homoserine <=> ADP + O-Phospho-L-homoserine (R01771, EC 2.7.1.39). Catalysed by homoserine kinase: C9I47_2776.
(5) O-Phospho-L-homoserine <=> L-Threonine. O-Phospho-L-homoserine + H2O <=> L-Threonine + Orthophosphate (R01466, EC 4.2.3.1). Catalysed by threonine synthase: C9I47_2777.

## Reaction sequence 10
(1) 3-Methyl-2-oxobutanoic acid + Acetyl-CoA <=> alpha-Isopropylmalate. alpha-Isopropylmalate + CoA <=> Acetyl-CoA + 3-Methyl-2-oxobutanoic acid + H2O (R01213, EC 2.3.3.13). Catalysed by 2-isopropylmalate synthase: C9I47_2784.
(2) alpha-Isopropylmalate <=> (2R,3S)-3-Isopropylmalate. alpha-Isopropylmalate <=> 2-Isopropylmaleate + H2O (R03968, EC 4.2.1.33). Catalysed by 3-isopropylmalate/(R)-2-methylmalate dehydratase large subunit: C9I47_2785; 3-isopropylmalate/(R)-2-methylmalate dehydratase small subunit: C9I47_2786. Then: (2R,3S)-3-Isopropylmalate <=> 2-Isopropylmaleate + H2O (R04001, EC 4.2.1.33). Catalysed by 3-isopropylmalate/(R)-2-methylmalate dehydratase large subunit: C9I47_2785; 3-isopropylmalate/(R)-2-methylmalate dehydratase small subunit: C9I47_2786.
(3) (2R,3S)-3-Isopropylmalate => 4-Methyl-2-oxopentanoate. (2R,3S)-3-Isopropylmalate + NAD+ <=> (2S)-2-Isopropyl-3-oxosuccinate + NADH + H+ (R04426, EC 1.1.1.85). Catalysed by 3-isopropylmalate dehydrogenase: C9I47_2787. Then: 4-Methyl-2-oxopentanoate + CO2 <=> (2S)-2-Isopropyl-3-oxosuccinate (R01652). Non-enzymatic.

## Reaction sequence 11
(1) D-Glucose 1-phosphate <=> dTDP-glucose. dTTP + D-Glucose 1-phosphate <=> Diphosphate + dTDP-glucose (R02328, EC 2.7.7.24). Catalysed by glucose-1-phosphate thymidylyltransferase: C9I47_0903.
(2) dTDP-glucose <=> dTDP-4-oxo-6-deoxy-D-glucose. dTDP-glucose <=> dTDP-4-oxo-6-deoxy-D-glucose + H2O (R06513, EC 4.2.1.46). Catalysed by dTDP-glucose 4,6-dehydratase: C9I47_0902.
(3) dTDP-4-oxo-6-deoxy-D-glucose <=> dTDP-4-dehydro-beta-L-rhamnose (R06514, EC 5.1.3.13). Catalysed by dTDP-4-dehydrorhamnose 3,5-epimerase: C9I47_0904.
(4) dTDP-4-dehydro-beta-L-rhamnose <=> dTDP-L-rhamnose. dTDP-L-rhamnose + NADP+ <=> dTDP-4-dehydro-beta-L-rhamnose + NADPH + H+ (R02777, EC 1.1.1.133). Catalysed by dTDP-4-dehydrorhamnose reductase: C9I47_0905.

## Reaction sequence 12 (genes listed for only part of it)
(1) D-Glyceraldehyde 3-phosphate + Pyruvate <=> 1-Deoxy-D-xylulose 5-phosphate. Pyruvate + D-Glyceraldehyde 3-phosphate <=> 1-Deoxy-D-xylulose 5-phosphate + CO2 (R05636, EC 2.2.1.7). Catalysed by 1-deoxy-D-xylulose-5-phosphate synthase: C9I47_1007.
(2) 1-Deoxy-D-xylulose 5-phosphate <=> 2-C-Methyl-D-erythritol 4-phosphate. 2-C-Methyl-D-erythritol 4-phosphate + NADP+ <=> 1-Deoxy-D-xylulose 5-phosphate + NADPH + H+ (R05688, EC 1.1.1.267). Catalysed by 1-deoxy-D-xylulose-5-phosphate reductoisomerase: C9I47_1109.
(3) 2-C-Methyl-D-erythritol 4-phosphate <=> 4-(Cytidine 5'-diphospho)-2-C-methyl-D-erythritol. 2-C-Methyl-D-erythritol 4-phosphate + CTP <=> 4-(Cytidine 5'-diphospho)-2-C-methyl-D-erythritol + Diphosphate (R05633, EC 2.7.7.60). Catalysed by 2-C-methyl-D-erythritol 4-phosphate cytidylyltransferase: C9I47_2157.
(4) 4-(Cytidine 5'-diphospho)-2-C-methyl-D-erythritol <=> 2-Phospho-4-(cytidine 5'-diphospho)-2-C-methyl-D-erythritol. 4-(Cytidine 5'-diphospho)-2-C-methyl-D-erythritol + ATP <=> 2-Phospho-4-(cytidine 5'-diphospho)-2-C-methyl-D-erythritol + ADP (R05634, EC 2.7.1.148). Catalysed by 4-diphosphocytidyl-2-C-methyl-D-erythritol kinase: C9I47_2361.
(5) 2-Phospho-4-(cytidine 5'-diphospho)-2-C-methyl-D-erythritol <=> 2-C-Methyl-D-erythritol 2,4-cyclodiphosphate. 2-Phospho-4-(cytidine 5'-diphospho)-2-C-methyl-D-erythritol <=> 2-C-Methyl-D-erythritol 2,4-cyclodiphosphate + CMP (R05637, EC 4.6.1.12). Catalysed by 2-C-methyl-D-erythritol 2,4-cyclodiphosphate synthase: C9I47_2156.
(6) 2-C-Methyl-D-erythritol 2,4-cyclodiphosphate <=> 1-Hydroxy-2-methyl-2-butenyl 4-diphosphate. 2-C-Methyl-D-erythritol 2,4-cyclodiphosphate + 2 Reduced ferredoxin <=> 1-Hydroxy-2-methyl-2-butenyl 4-diphosphate + H2O + 2 Oxidized ferredoxin (R08689, EC 1.17.7.1). Catalysed by (E)-4-hydroxy-3-methylbut-2-enyl-diphosphate synthase: C9I47_1987. Alternatively: 1-Hydroxy-2-methyl-2-butenyl 4-diphosphate + H2O + Oxidized flavodoxin <=> 2-C-Methyl-D-erythritol 2,4-cyclodiphosphate + Reduced flavodoxin (R10859, EC 1.17.7.3). Catalysed by (E)-4-hydroxy-3-methylbut-2-enyl-diphosphate synthase: C9I47_1987.
(7) 1-Hydroxy-2-methyl-2-butenyl 4-diphosphate <=> Isopentenyl diphosphate. 1-Hydroxy-2-methyl-2-butenyl 4-diphosphate + 2 Reduced ferredoxin + 2 H+ <=> Isopentenyl diphosphate + 2 Oxidized ferredoxin + H2O (R05884, EC 1.17.7.4). Catalysed by 4-hydroxy-3-methylbut-2-en-1-yl diphosphate reductase: C9I47_1188.
(8) Isopentenyl diphosphate <=> Dimethylallyl diphosphate. Reaction R01123. No gene is listed for this step.

## Reaction sequence 13 (genes listed for only part of it)
(1) L-Aspartate <=> 4-Phospho-L-aspartate. Reaction R00480 (C9I47_2775, C9I47_0891), as in step 1 of reaction sequence 9.
(2) 4-Phospho-L-aspartate <=> L-Aspartate 4-semialdehyde. Reaction R02291 (C9I47_1335), as in step 2 of reaction sequence 9.
(3) L-Aspartate 4-semialdehyde <=> (2S,4S)-4-Hydroxy-2,3,4,5-tetrahydrodipicolinate. L-Aspartate 4-semialdehyde + Pyruvate <=> (2S,4S)-4-Hydroxy-2,3,4,5-tetrahydrodipicolinate + H2O (R10147, EC 4.3.3.7). Catalysed by 4-hydroxy-tetrahydrodipicolinate synthase: C9I47_2015.
(4) (2S,4S)-4-Hydroxy-2,3,4,5-tetrahydrodipicolinate <=> 2,3,4,5-Tetrahydrodipicolinate. 2,3,4,5-Tetrahydrodipicolinate + NAD+ + H2O <=> (2S,4S)-4-Hydroxy-2,3,4,5-tetrahydrodipicolinate + NADH + H+ (R04198, EC 1.17.1.8). Catalysed by 4-hydroxy-tetrahydrodipicolinate reductase: C9I47_1534. Alternatively: 2,3,4,5-Tetrahydrodipicolinate + NADP+ + H2O <=> (2S,4S)-4-Hydroxy-2,3,4,5-tetrahydrodipicolinate + NADPH + H+ (R04199, EC 1.17.1.8). Catalysed by 4-hydroxy-tetrahydrodipicolinate reductase: C9I47_1534.
(5) 2,3,4,5-Tetrahydrodipicolinate <=> LL-2,6-Diaminoheptanedioate. Reaction R07613. No gene is listed for this step.
(6) LL-2,6-Diaminoheptanedioate <=> meso-2,6-Diaminoheptanedioate (R02735, EC 5.1.1.7). Catalysed by diaminopimelate epimerase: C9I47_0451.
(7) meso-2,6-Diaminoheptanedioate <=> L-Lysine. meso-2,6-Diaminoheptanedioate <=> L-Lysine + CO2 (R00451, EC 4.1.1.20). Catalysed by bifunctional diaminopimelate decarboxylase / aspartate kinase: C9I47_0891.

## Reaction sequence 14 (genes listed for only part of it)
(1) Chorismate <=> 4-Hydroxybenzoate. 4-Hydroxybenzoate + Pyruvate <=> Chorismate (R01302, EC 4.1.3.40). Catalysed by chorismate lyase / 3-hydroxybenzoate synthase: C9I47_0288.
(2) 4-Hydroxybenzoate + all-trans-Polyprenyl diphosphate <=> 4-Hydroxy-3-polyprenylbenzoate. all-trans-Polyprenyl diphosphate + 4-Hydroxybenzoate <=> 4-Hydroxy-3-polyprenylbenzoate + Diphosphate (R05000, EC 2.5.1.39). Catalysed by 4-hydroxybenzoate polyprenyltransferase: C9I47_0264.
(3) 4-Hydroxy-3-polyprenylbenzoate <=> 2-Polyprenylphenol. Reaction R04985. No gene is listed for this step.
(4) 2-Polyprenylphenol <=> 2-Polyprenyl-6-hydroxyphenol. Reaction R08768. No gene is listed for this step.

Name of this pathway: Biosynthesis of secondary metabolites - Marilutibacter maris
KEGG pathway lmb01110
Class: Pathway map
